One subsystem of AGORA2 Enterococcus faecalis 7330259 5, a genome-scale metabolic model of Enterococcus faecalis 7330259 5, version 2.01: 4 reactions and 5 genes.

1. Adenine Phosphoribosyltransferase, EC 2.4.2.7, 2.4.2.8
   Adenine + 5-Phospho-alpha-D-ribose 1-diphosphate -> AMP + Diphosphate  (cytosol)
   Genes: Q9Y_RS06370 or Q9Y_RS06190
   Rhea 16612; KEGG R00190; MetaNetX MNXR95482

2. Guanine Phosphoribosyltransferase, EC 2.4.2.22, 2.4.2.7, 2.4.2.8
   Guanine + 5-Phospho-alpha-D-ribose 1-diphosphate -> GMP + Diphosphate  (cytosol)
   Genes: Q9Y_RS15625
   Rhea 25427; KEGG R01229; MetaNetX MNXR100409

3. Hypoxanthine Phosphoribosyltransferase (Hypoxanthine), EC 2.4.2.8
   Hypoxanthine + 5-Phospho-alpha-D-ribose 1-diphosphate -> IMP + Diphosphate  (cytosol)
   Genes: Q9Y_RS15625
   Rhea 17976; KEGG R01132; MetaNetX MNXR100752

4. uracil phosphoribosyltransferase, EC 2.4.2.9
   5-Phospho-alpha-D-ribose 1-diphosphate + uracil -> Diphosphate + UMP  (cytosol)
   Genes: (Q9Y_RS06530 or Q9Y_RS09550) and Q9Y_RS06530
   KEGG R00966; MetaNetX MNXR105142

Genes: Q9Y_RS06370, Q9Y_RS06190, Q9Y_RS15625, Q9Y_RS06530, Q9Y_RS09550

Subsystem: Nucleotide salvage pathway